Metabolic pathways - Candidatus Azobacteroides pseudotrichonymphae (part 1 of 4)
KEGG pathway aps01100
Organism: Candidatus Azobacteroides pseudotrichonymphae (Prokaryotes > Bacteria > Bacteroidota > Azobacteroides)
Derived from the reference map by orthology, which does not show that the pathway is active here.
Class: Pathway map

[Valine/isoleucine biosynthesis, pyruvate => valine / 2-oxobutanoate => isoleucine (module M00019, complete in this genome)]
(1) Pyruvate <=> (S)-2-Acetolactate. (S)-2-Acetolactate + CO2 <=> 2 Pyruvate (R00226, EC 2.2.1.6). Catalysed by acetolactate synthase I/II/III large subunit: CFPG_605; acetolactate synthase I/III small subunit: CFPG_606.
(2) (S)-2-Acetolactate <=> 3-Hydroxy-3-methyl-2-oxobutanoic acid (R05071, EC 1.1.1.86). Catalysed by ketol-acid reductoisomerase: CFPG_336.
(3) 3-Hydroxy-3-methyl-2-oxobutanoic acid => (R)-2,3-Dihydroxy-3-methylbutanoate. (R)-2,3-Dihydroxy-3-methylbutanoate + NADP+ <=> 3-Hydroxy-3-methyl-2-oxobutanoic acid + NADPH + H+ (R04440, EC 1.1.1.86). Catalysed by ketol-acid reductoisomerase: CFPG_336.
- Alternative to steps 2-3: (S)-2-Acetolactate => (R)-2,3-Dihydroxy-3-methylbutanoate. (R)-2,3-Dihydroxy-3-methylbutanoate + NADP+ <=> (S)-2-Acetolactate + NADPH + H+ (R04439, EC 1.1.1.86). Catalysed by ketol-acid reductoisomerase: CFPG_336.
(4) (R)-2,3-Dihydroxy-3-methylbutanoate <=> 3-Methyl-2-oxobutanoic acid. (R)-2,3-Dihydroxy-3-methylbutanoate <=> 3-Methyl-2-oxobutanoic acid + H2O (R04441, EC 4.2.1.9). Catalysed by dihydroxy-acid dehydratase: CFPG_310.
(5) 3-Methyl-2-oxobutanoic acid <=> L-Valine. L-Valine + 2-Oxoglutarate <=> 3-Methyl-2-oxobutanoic acid + L-Glutamate (R01214, EC 2.6.1.42). Catalysed by branched-chain amino acid aminotransferase: CFPG_253.
(6) New starting compound: 2-Oxobutanoate <=> (S)-2-Aceto-2-hydroxybutanoate. Pyruvate + 2-Oxobutanoate <=> (S)-2-Aceto-2-hydroxybutanoate + CO2 (R08648, EC 2.2.1.6). Catalysed by acetolactate synthase I/II/III large subunit: CFPG_605; acetolactate synthase I/III small subunit: CFPG_606.
(7) (S)-2-Aceto-2-hydroxybutanoate <=> (R)-3-Hydroxy-3-methyl-2-oxopentanoate (R05069, EC 1.1.1.86). Catalysed by ketol-acid reductoisomerase: CFPG_336.
(8) (R)-3-Hydroxy-3-methyl-2-oxopentanoate => (R)-2,3-Dihydroxy-3-methylpentanoate. (R)-2,3-Dihydroxy-3-methylpentanoate + NADP+ <=> (R)-3-Hydroxy-3-methyl-2-oxopentanoate + NADPH + H+ (R05068, EC 1.1.1.86). Catalysed by ketol-acid reductoisomerase: CFPG_336.
(9) (R)-2,3-Dihydroxy-3-methylpentanoate <=> (S)-3-Methyl-2-oxopentanoic acid. (R)-2,3-Dihydroxy-3-methylpentanoate <=> (S)-3-Methyl-2-oxopentanoic acid + H2O (R05070, EC 4.2.1.9). Catalysed by dihydroxy-acid dehydratase: CFPG_310.
(10) (S)-3-Methyl-2-oxopentanoic acid <=> L-Isoleucine. L-Isoleucine + 2-Oxoglutarate <=> (S)-3-Methyl-2-oxopentanoic acid + L-Glutamate (R02199, EC 2.6.1.42). Catalysed by branched-chain amino acid aminotransferase: CFPG_253.

[Histidine biosynthesis, PRPP => histidine (module M00026, complete in this genome)]
(1) 5-Phospho-alpha-D-ribose 1-diphosphate <=> 1-(5-Phospho-D-ribosyl)-ATP. 1-(5-Phospho-D-ribosyl)-ATP + Diphosphate <=> ATP + 5-Phospho-alpha-D-ribose 1-diphosphate (R01071, EC 2.4.2.17). Catalysed by ATP phosphoribosyltransferase: CFPG_030.
(2) 1-(5-Phospho-D-ribosyl)-ATP <=> Phosphoribosyl-AMP. 1-(5-Phospho-D-ribosyl)-ATP + H2O <=> Phosphoribosyl-AMP + Diphosphate (R04035, EC 3.6.1.31). Catalysed by phosphoribosyl-AMP cyclohydrolase / phosphoribosyl-ATP pyrophosphohydrolase: CFPG_456.
(3) Phosphoribosyl-AMP <=> 5-(5-Phospho-D-ribosylaminoformimino)-1-(5-phosphoribosyl)-imidazole-4-carboxamide. Phosphoribosyl-AMP + H2O <=> 5-(5-Phospho-D-ribosylaminoformimino)-1-(5-phosphoribosyl)-imidazole-4-carboxamide (R04037, EC 3.5.4.19). Catalysed by phosphoribosyl-AMP cyclohydrolase / phosphoribosyl-ATP pyrophosphohydrolase: CFPG_456.
(4) 5-(5-Phospho-D-ribosylaminoformimino)-1-(5-phosphoribosyl)-imidazole-4-carboxamide <=> N-(5'-Phospho-D-1'-ribulosylformimino)-5-amino-1-(5''-phospho-D-ribosyl)-4-imidazolecarboxamide (R04640, EC 5.3.1.16). Catalysed by phosphoribosylformimino-5-aminoimidazole carboxamide ribotide isomerase: CFPG_038.
(5) N-(5'-Phospho-D-1'-ribulosylformimino)-5-amino-1-(5''-phospho-D-ribosyl)-4-imidazolecarboxamide <=> D-erythro-1-(Imidazol-4-yl)glycerol 3-phosphate. N-(5'-Phospho-D-1'-ribulosylformimino)-5-amino-1-(5''-phospho-D-ribosyl)-4-imidazolecarboxamide + L-Glutamine <=> D-erythro-1-(Imidazol-4-yl)glycerol 3-phosphate + 1-(5'-Phosphoribosyl)-5-amino-4-imidazolecarboxamide + L-Glutamate (R04558, EC 4.3.2.10). Catalysed by imidazole glycerol-phosphate synthase subunit HisF: CFPG_039; imidazole glycerol-phosphate synthase subunit HisH: CFPG_037.
(6) D-erythro-1-(Imidazol-4-yl)glycerol 3-phosphate <=> 3-(Imidazol-4-yl)-2-oxopropyl phosphate. D-erythro-1-(Imidazol-4-yl)glycerol 3-phosphate <=> 3-(Imidazol-4-yl)-2-oxopropyl phosphate + H2O (R03457, EC 4.2.1.19). Catalysed by imidazoleglycerol-phosphate dehydratase / histidinol-phosphatase: CFPG_033.
(7) 3-(Imidazol-4-yl)-2-oxopropyl phosphate <=> L-Histidinol phosphate. L-Histidinol phosphate + 2-Oxoglutarate <=> 3-(Imidazol-4-yl)-2-oxopropyl phosphate + L-Glutamate (R03243, EC 2.6.1.9). Catalysed by histidinol-phosphate aminotransferase: CFPG_032.
(8) L-Histidinol phosphate <=> L-Histidinol. L-Histidinol phosphate + H2O <=> L-Histidinol + Orthophosphate (R03013, EC 3.1.3.15). Catalysed by imidazoleglycerol-phosphate dehydratase / histidinol-phosphatase: CFPG_033.
(9) L-Histidinol <=> L-Histidinal. L-Histidinol + NAD+ <=> L-Histidinal + NADH + H+ (R03012, EC 1.1.1.23). Catalysed by histidinol dehydrogenase: CFPG_031.
(10) L-Histidinal <=> L-Histidine. L-Histidinal + H2O + NAD+ <=> L-Histidine + NADH + H+ (R01163, EC 1.1.1.23). Catalysed by histidinol dehydrogenase: CFPG_031.

[Lysine biosynthesis, DAP aminotransferase pathway, aspartate => lysine (module M00527, complete in this genome)]
(1) L-Aspartate <=> 4-Phospho-L-aspartate. ATP + L-Aspartate <=> ADP + 4-Phospho-L-aspartate (R00480, EC 2.7.2.4). Catalysed by aspartate kinase: CFPG_636; bifunctional aspartokinase / homoserine dehydrogenase 1: CFPG_657.
(2) 4-Phospho-L-aspartate <=> L-Aspartate 4-semialdehyde. L-Aspartate 4-semialdehyde + Orthophosphate + NADP+ <=> 4-Phospho-L-aspartate + NADPH + H+ (R02291, EC 1.2.1.11). Catalysed by aspartate-semialdehyde dehydrogenase: CFPG_317.
(3) L-Aspartate 4-semialdehyde <=> (2S,4S)-4-Hydroxy-2,3,4,5-tetrahydrodipicolinate. L-Aspartate 4-semialdehyde + Pyruvate <=> (2S,4S)-4-Hydroxy-2,3,4,5-tetrahydrodipicolinate + H2O (R10147, EC 4.3.3.7). Catalysed by 4-hydroxy-tetrahydrodipicolinate synthase: CFPG_029.
(4) (2S,4S)-4-Hydroxy-2,3,4,5-tetrahydrodipicolinate <=> 2,3,4,5-Tetrahydrodipicolinate. 2,3,4,5-Tetrahydrodipicolinate + NAD+ + H2O <=> (2S,4S)-4-Hydroxy-2,3,4,5-tetrahydrodipicolinate + NADH + H+ (R04198, EC 1.17.1.8). Catalysed by 4-hydroxy-tetrahydrodipicolinate reductase: CFPG_355. Alternatively: 2,3,4,5-Tetrahydrodipicolinate + NADP+ + H2O <=> (2S,4S)-4-Hydroxy-2,3,4,5-tetrahydrodipicolinate + NADPH + H+ (R04199, EC 1.17.1.8). Catalysed by 4-hydroxy-tetrahydrodipicolinate reductase: CFPG_355.
(5) 2,3,4,5-Tetrahydrodipicolinate <=> LL-2,6-Diaminoheptanedioate. LL-2,6-Diaminoheptanedioate + 2-Oxoglutarate <=> 2,3,4,5-Tetrahydrodipicolinate + L-Glutamate + H2O (R07613, EC 2.6.1.83). Catalysed by LL-diaminopimelate aminotransferase: CFPG_175, CFPG_571.
(6) LL-2,6-Diaminoheptanedioate <=> meso-2,6-Diaminoheptanedioate (R02735, EC 5.1.1.7). Catalysed by diaminopimelate epimerase: CFPG_720.
(7) meso-2,6-Diaminoheptanedioate <=> L-Lysine. meso-2,6-Diaminoheptanedioate <=> L-Lysine + CO2 (R00451, EC 4.1.1.20). Catalysed by diaminopimelate decarboxylase: CFPG_458.

[Tryptophan biosynthesis, chorismate => tryptophan (module M00023, complete in this genome)]
(1) Chorismate <=> Anthranilate. Chorismate + Ammonia <=> Anthranilate + Pyruvate + H2O (R00985, EC 4.1.3.27). Catalysed by anthranilate synthase component I: CFPG_020; anthranilate synthase component II: CFPG_389. Alternatively: Chorismate + L-Glutamine <=> Anthranilate + Pyruvate + L-Glutamate (R00986, EC 4.1.3.27). Catalysed by anthranilate synthase component I: CFPG_020; anthranilate synthase component II: CFPG_389.
(2) Anthranilate <=> N-(5-Phospho-D-ribosyl)anthranilate. N-(5-Phospho-D-ribosyl)anthranilate + Diphosphate <=> Anthranilate + 5-Phospho-alpha-D-ribose 1-diphosphate (R01073, EC 2.4.2.18). Catalysed by anthranilate phosphoribosyltransferase: CFPG_390.
(3) N-(5-Phospho-D-ribosyl)anthranilate <=> 1-(2-Carboxyphenylamino)-1-deoxy-D-ribulose 5-phosphate (R03509, EC 5.3.1.24). Catalysed by phosphoribosylanthranilate isomerase: CFPG_392.
(4) 1-(2-Carboxyphenylamino)-1-deoxy-D-ribulose 5-phosphate <=> Indoleglycerol phosphate. 1-(2-Carboxyphenylamino)-1-deoxy-D-ribulose 5-phosphate <=> Indoleglycerol phosphate + CO2 + H2O (R03508, EC 4.1.1.48). Catalysed by indole-3-glycerol phosphate synthase: CFPG_391.
(5) Indoleglycerol phosphate <=> L-Tryptophan. L-Serine + Indoleglycerol phosphate <=> L-Tryptophan + D-Glyceraldehyde 3-phosphate + H2O (R02722, EC 4.2.1.20). Catalysed by tryptophan synthase alpha chain: CFPG_393; tryptophan synthase beta chain: CFPG_041.

[Guanine ribonucleotide biosynthesis, IMP => GDP,GTP (module M00050, complete in this genome)]
(1) IMP <=> Xanthosine 5'-phosphate. IMP + NAD+ + H2O <=> Xanthosine 5'-phosphate + NADH + H+ (R01130, EC 1.1.1.205). Catalysed by IMP dehydrogenase: CFPG_756.
(2) Xanthosine 5'-phosphate <=> GMP. ATP + Xanthosine 5'-phosphate + Ammonia <=> AMP + Diphosphate + GMP (R01230, EC 6.3.5.2). Catalysed by GMP synthase (glutamine-hydrolysing): CFPG_572. Alternatively: ATP + Xanthosine 5'-phosphate + L-Glutamine + H2O <=> AMP + Diphosphate + GMP + L-Glutamate (R01231, EC 6.3.5.2). Catalysed by GMP synthase (glutamine-hydrolysing): CFPG_572.
(3) GMP <=> GDP. ATP + GMP <=> ADP + GDP (R00332, EC 2.7.4.8). Catalysed by guanylate kinase: CFPG_402.
(4) GDP <=> GTP. ATP + GDP <=> ADP + GTP (R00330, EC 2.7.4.6). Catalysed by nucleoside-diphosphate kinase: CFPG_120.

[Pyrimidine ribonucleotide biosynthesis, UMP => UDP/UTP,CDP/CTP (module M00052, complete in this genome)]
(1) UMP <=> UDP. ATP + UMP <=> ADP + UDP (R00158, EC 2.7.4.22). Catalysed by uridylate kinase: CFPG_753.
(2) UDP <=> UTP. ATP + UDP <=> ADP + UTP (R00156, EC 2.7.4.6). Catalysed by nucleoside-diphosphate kinase: CFPG_120.
(3) UTP <=> CTP. ATP + UTP + Ammonia <=> ADP + Orthophosphate + CTP (R00571, EC 6.3.4.2). Catalysed by CTP synthase: CFPG_167. Alternatively: ATP + UTP + L-Glutamine + H2O <=> ADP + Orthophosphate + CTP + L-Glutamate (R00573, EC 6.3.4.2). Catalysed by CTP synthase: CFPG_167.
(4) CTP <=> CDP. ATP + CDP <=> ADP + CTP (R00570, EC 2.7.4.6). Catalysed by nucleoside-diphosphate kinase: CFPG_120.

[NAD biosynthesis, aspartate => quinolinate => NAD (module M00115, complete in this genome)]
(1) L-Aspartate <=> Iminoaspartate. L-Aspartate + Oxygen <=> Iminoaspartate + Hydrogen peroxide (R00481, EC 1.4.3.16). Catalysed by L-aspartate oxidase: CFPG_343.
(2) Iminoaspartate <=> Quinolinate. Quinolinate + 2 H2O + Orthophosphate <=> Iminoaspartate + Glycerone phosphate (R04292, EC 2.5.1.72). Catalysed by quinolinate synthase: CFPG_271.
(3) Quinolinate <=> Nicotinate D-ribonucleotide. Nicotinate D-ribonucleotide + Diphosphate + CO2 <=> Quinolinate + 5-Phospho-alpha-D-ribose 1-diphosphate (R03348, EC 2.4.2.19). Catalysed by nicotinate-nucleotide pyrophosphorylase (carboxylating): CFPG_598.
(4) Nicotinate D-ribonucleotide <=> Deamino-NAD+. ATP + Nicotinate D-ribonucleotide <=> Diphosphate + Deamino-NAD+ (R03005, EC 2.7.7.18). Catalysed by nicotinate-nucleotide adenylyltransferase: CFPG_403.
(5) Deamino-NAD+ <=> NAD+. ATP + Deamino-NAD+ + L-Glutamine + H2O <=> AMP + Diphosphate + NAD+ + L-Glutamate (R00257, EC 6.3.5.1). Catalysed by NAD+ synthase (glutamine-hydrolysing): CFPG_118.

[Coenzyme A biosynthesis, pantothenate => CoA (module M00120, complete in this genome)]
(1) Pantothenate <=> D-4'-Phosphopantothenate. ATP + Pantothenate <=> ADP + D-4'-Phosphopantothenate (R03018, EC 2.7.1.33). Catalysed by type III pantothenate kinase: CFPG_023.
(2) D-4'-Phosphopantothenate <=> (R)-4'-Phosphopantothenoyl-L-cysteine. CTP + D-4'-Phosphopantothenate + L-Cysteine <=> CMP + Diphosphate + (R)-4'-Phosphopantothenoyl-L-cysteine (R04231, EC 6.3.2.5). Catalysed by phosphopantothenoylcysteine decarboxylase / phosphopantothenate---cysteine ligase: CFPG_609.
(3) (R)-4'-Phosphopantothenoyl-L-cysteine <=> Pantetheine 4'-phosphate. (R)-4'-Phosphopantothenoyl-L-cysteine <=> Pantetheine 4'-phosphate + CO2 (R03269, EC 4.1.1.36). Catalysed by phosphopantothenoylcysteine decarboxylase / phosphopantothenate---cysteine ligase: CFPG_609.
(4) Pantetheine 4'-phosphate <=> Dephospho-CoA. ATP + Pantetheine 4'-phosphate <=> Diphosphate + Dephospho-CoA (R03035, EC 2.7.7.3). Catalysed by pantetheine-phosphate adenylyltransferase: CFPG_106.
(5) Dephospho-CoA <=> CoA. ATP + Dephospho-CoA <=> ADP + CoA (R00130, EC 2.7.1.24). Catalysed by dephospho-CoA kinase: CFPG_163.

[Adenine ribonucleotide biosynthesis, IMP => ADP,ATP (module M00049, complete in this genome)]
(1) IMP <=> N6-(1,2-Dicarboxyethyl)-AMP. GTP + IMP + L-Aspartate <=> GDP + Orthophosphate + N6-(1,2-Dicarboxyethyl)-AMP (R01135, EC 6.3.4.4). Catalysed by adenylosuccinate synthase: CFPG_404.
(2) N6-(1,2-Dicarboxyethyl)-AMP <=> AMP. N6-(1,2-Dicarboxyethyl)-AMP <=> Fumarate + AMP (R01083, EC 4.3.2.2). Catalysed by adenylosuccinate lyase: CFPG_568.
(3) AMP <=> ADP. ATP + AMP <=> 2 ADP (R00127, EC 2.7.4.3). Catalysed by adenylate kinase: CFPG_466.
(4) ADP <=> ATP. ATP + NDP <=> ADP + Nucleoside triphosphate (R00331, EC 2.7.4.6). Catalysed by nucleoside-diphosphate kinase: CFPG_120.

[Isoleucine biosynthesis, pyruvate => 2-oxobutanoate (module M00535, complete in this genome)]
(1) Pyruvate <=> (R)-2-Methylmalate. Acetyl-CoA + Pyruvate + H2O <=> (R)-2-Methylmalate + CoA (R07399, EC 2.3.3.21). Catalysed by (R)-citramalate synthase: CFPG_592.
(2) (R)-2-Methylmalate <=> 2-Methylmaleate. (R)-2-Methylmalate <=> 2-Methylmaleate + H2O (R03896, EC 4.2.1.35). Catalysed by 3-isopropylmalate/(R)-2-methylmalate dehydratase large subunit: CFPG_590; 3-isopropylmalate/(R)-2-methylmalate dehydratase small subunit: CFPG_591.
(3) 2-Methylmaleate <=> D-erythro-3-Methylmalate. 2-Methylmaleate + H2O <=> D-erythro-3-Methylmalate (R03898, EC 4.2.1.35). Catalysed by 3-isopropylmalate/(R)-2-methylmalate dehydratase large subunit: CFPG_590; 3-isopropylmalate/(R)-2-methylmalate dehydratase small subunit: CFPG_591.
(4) D-erythro-3-Methylmalate <=> 2-Oxobutanoate. 2-Oxobutanoate + CO2 + NADH + H+ <=> D-erythro-3-Methylmalate + NAD+ (R00994, EC 1.1.1.85). Catalysed by 3-isopropylmalate dehydrogenase: CFPG_565.

[Leucine biosynthesis, 2-oxoisovalerate => 2-oxoisocaproate (module M00432, complete in this genome)]
(1) 3-Methyl-2-oxobutanoic acid + Acetyl-CoA <=> alpha-Isopropylmalate. alpha-Isopropylmalate + CoA <=> Acetyl-CoA + 3-Methyl-2-oxobutanoic acid + H2O (R01213, EC 2.3.3.13). Catalysed by 2-isopropylmalate synthase: CFPG_589.
(2) alpha-Isopropylmalate => (2R,3S)-3-Isopropylmalate. alpha-Isopropylmalate <=> 2-Isopropylmaleate + H2O (R03968, EC 4.2.1.33). Catalysed by 3-isopropylmalate/(R)-2-methylmalate dehydratase large subunit: CFPG_590; 3-isopropylmalate/(R)-2-methylmalate dehydratase small subunit: CFPG_591. Then: (2R,3S)-3-Isopropylmalate <=> 2-Isopropylmaleate + H2O (R04001, EC 4.2.1.33). Catalysed by 3-isopropylmalate/(R)-2-methylmalate dehydratase large subunit: CFPG_590; 3-isopropylmalate/(R)-2-methylmalate dehydratase small subunit: CFPG_591.
(3) (2R,3S)-3-Isopropylmalate <=> 4-Methyl-2-oxopentanoate. (2R,3S)-3-Isopropylmalate + NAD+ <=> (2S)-2-Isopropyl-3-oxosuccinate + NADH + H+ (R04426, EC 1.1.1.85). Catalysed by 3-isopropylmalate dehydrogenase: CFPG_565. Then: 4-Methyl-2-oxopentanoate + CO2 <=> (2S)-2-Isopropyl-3-oxosuccinate (R01652). Non-enzymatic.

[dTDP-L-Rha biosynthesis, Glc-1P => dTDP-L-Rha (module M00793, complete in this genome)]
(1) D-Glucose 1-phosphate <=> dTDP-glucose. dTTP + D-Glucose 1-phosphate <=> Diphosphate + dTDP-glucose (R02328, EC 2.7.7.24). Catalysed by glucose-1-phosphate thymidylyltransferase: CFPG_461.
(2) dTDP-glucose <=> dTDP-4-oxo-6-deoxy-D-glucose. dTDP-glucose <=> dTDP-4-oxo-6-deoxy-D-glucose + H2O (R06513, EC 4.2.1.46). Catalysed by dTDP-glucose 4,6-dehydratase: CFPG_462.
(3) dTDP-4-oxo-6-deoxy-D-glucose <=> dTDP-4-dehydro-beta-L-rhamnose (R06514, EC 5.1.3.13). Catalysed by dTDP-4-dehydrorhamnose 3,5-epimerase: CFPG_460.
(4) dTDP-4-dehydro-beta-L-rhamnose <=> dTDP-L-rhamnose. dTDP-L-rhamnose + NADP+ <=> dTDP-4-dehydro-beta-L-rhamnose + NADPH + H+ (R02777, EC 1.1.1.133). Catalysed by dTDP-4-dehydrorhamnose reductase: CFPG_293.

[Proline biosynthesis, glutamate => proline (module M00015, complete in this genome)]
(1) L-Glutamate <=> L-Glutamyl 5-phosphate. ATP + L-Glutamate <=> ADP + L-Glutamyl 5-phosphate (R00239, EC 2.7.2.11). Catalysed by glutamate 5-kinase: CFPG_718.
(2) L-Glutamyl 5-phosphate <=> L-Glutamate 5-semialdehyde. L-Glutamate 5-semialdehyde + Orthophosphate + NADP+ <=> L-Glutamyl 5-phosphate + NADPH + H+ (R03313, EC 1.2.1.41). Catalysed by glutamate-5-semialdehyde dehydrogenase: CFPG_719.
(3) L-Glutamate 5-semialdehyde <=> (S)-1-Pyrroline-5-carboxylate. L-Glutamate 5-semialdehyde <=> (S)-1-Pyrroline-5-carboxylate + H2O (R03314). Non-enzymatic.
(4) (S)-1-Pyrroline-5-carboxylate <=> L-Proline. L-Proline + NADP+ <=> (S)-1-Pyrroline-5-carboxylate + NADPH + H+ (R01251, EC 1.5.1.2). Catalysed by pyrroline-5-carboxylate reductase: CFPG_324.

[Phosphatidylethanolamine (PE) biosynthesis, PA => PS => PE (module M00093, complete in this genome)]
(1) Phosphatidate <=> CDP-diacylglycerol. CTP + Phosphatidate <=> Diphosphate + CDP-diacylglycerol (R01799, EC 2.7.7.41). Catalysed by phosphatidate cytidylyltransferase: CFPG_588.
(2) CDP-diacylglycerol <=> Phosphatidylserine. CDP-diacylglycerol + L-Serine <=> CMP + Phosphatidylserine (R01800, EC 2.7.8.8). Catalysed by CDP-diacylglycerol---serine O-phosphatidyltransferase: CFPG_642.
(3) Phosphatidylserine <=> Phosphatidylethanolamine. Phosphatidylserine <=> Phosphatidylethanolamine + CO2 (R02055, EC 4.1.1.65). Catalysed by phosphatidylserine decarboxylase: CFPG_540.

[Phosphate acetyltransferase-acetate kinase pathway, acetyl-CoA => acetate (module M00579, complete in this genome)]
(1) Acetyl-CoA <=> Acetyl phosphate. Acetyl-CoA + Orthophosphate <=> CoA + Acetyl phosphate (R00230, EC 2.3.1.8). Catalysed by phosphate acetyltransferase: CFPG_108.
(2) Acetyl phosphate <=> Acetate. ATP + Acetate <=> ADP + Acetyl phosphate (R00315, EC 2.7.2.1). Catalysed by acetate kinase: CFPG_158.

[CAM (Crassulacean acid metabolism), light (module M00169, complete in this genome)]
(1) (S)-Malate <=> Pyruvate + CO2. (S)-Malate + NADP+ <=> Pyruvate + CO2 + NADPH + H+ (R00216, EC 1.1.1.40). Catalysed by malate dehydrogenase (oxaloacetate-decarboxylating)(NADP+): CFPG_496.
(2) Pyruvate <=> Phosphoenolpyruvate. ATP + Pyruvate + Orthophosphate <=> AMP + Phosphoenolpyruvate + Diphosphate (R00206, EC 2.7.9.1). Catalysed by pyruvate, orthophosphate dikinase: CFPG_339.

[Tetrahydrofolate biosynthesis, GTP => THF (module M00126, partly present)]
(1) GTP <=> Formamidopyrimidine nucleoside triphosphate. GTP + H2O <=> Formamidopyrimidine nucleoside triphosphate (R00428, EC 3.5.4.16). Catalysed by GTP cyclohydrolase IA: CFPG_652.
(2) Formamidopyrimidine nucleoside triphosphate <=> 2,5-Diaminopyrimidine nucleoside triphosphate. Formamidopyrimidine nucleoside triphosphate + H2O <=> 2,5-Diaminopyrimidine nucleoside triphosphate + Formate (R05046, EC 3.5.4.16). Catalysed by GTP cyclohydrolase IA: CFPG_652.
(3) 2,5-Diaminopyrimidine nucleoside triphosphate <=> 2,5-Diamino-6-(5'-triphosphoryl-3',4'-trihydroxy-2'-oxopentyl)-amino-4-oxopyrimidine (R05048, EC 3.5.4.16). Catalysed by GTP cyclohydrolase IA: CFPG_652.
(4) 2,5-Diamino-6-(5'-triphosphoryl-3',4'-trihydroxy-2'-oxopentyl)-amino-4-oxopyrimidine <=> 7,8-Dihydroneopterin 3'-triphosphate. 7,8-Dihydroneopterin 3'-triphosphate + H2O <=> 2,5-Diamino-6-(5'-triphosphoryl-3',4'-trihydroxy-2'-oxopentyl)-amino-4-oxopyrimidine (R04639, EC 3.5.4.16). Catalysed by GTP cyclohydrolase IA: CFPG_652.
(5) 7,8-Dihydroneopterin 3'-triphosphate <=> Dihydroneopterin phosphate. Reaction R04638. No gene is listed for this step.
(6) Dihydroneopterin phosphate <=> 7,8-Dihydroneopterin. Reaction R04621. No gene is listed for this step.
(7) 7,8-Dihydroneopterin <=> 6-(Hydroxymethyl)-7,8-dihydropterin. 7,8-Dihydroneopterin <=> Glycolaldehyde + 6-(Hydroxymethyl)-7,8-dihydropterin (R03504, EC 4.1.2.25). Catalysed by 7,8-dihydroneopterin aldolase/epimerase/oxygenase: CFPG_056.
(8) 6-(Hydroxymethyl)-7,8-dihydropterin <=> 6-Hydroxymethyl-7,8-dihydropterin diphosphate. ATP + 6-(Hydroxymethyl)-7,8-dihydropterin <=> AMP + 6-Hydroxymethyl-7,8-dihydropterin diphosphate (R03503, EC 2.7.6.3). Catalysed by 2-amino-4-hydroxy-6-hydroxymethyldihydropteridine diphosphokinase: CFPG_427.
(9) From the product of step 7: 6-(Hydroxymethyl)-7,8-dihydropterin <=> Dihydropteroate. 6-(Hydroxymethyl)-7,8-dihydropterin + 4-Aminobenzoate <=> Dihydropteroate + H2O (R03066, EC 2.5.1.15). Catalysed by dihydropteroate synthase: CFPG_065.
(10) From the product of step 8: 6-Hydroxymethyl-7,8-dihydropterin diphosphate <=> Dihydropteroate. 6-Hydroxymethyl-7,8-dihydropterin diphosphate + 4-Aminobenzoate <=> Diphosphate + Dihydropteroate (R03067, EC 2.5.1.15). Catalysed by dihydropteroate synthase: CFPG_065.
(11) Dihydropteroate <=> Dihydrofolate. ATP + Dihydropteroate + L-Glutamate <=> ADP + Orthophosphate + Dihydrofolate (R02237, EC 6.3.2.12, 6.3.2.17). Catalysed by dihydrofolate synthase / folylpolyglutamate synthase: CFPG_226.
(12) Dihydrofolate <=> Tetrahydrofolate. Tetrahydrofolate + NAD+ <=> Dihydrofolate + NADH + H+ (R00936, EC 1.5.1.3). Catalysed by dihydrofolate reductase: CFPG_509. Alternatively: Tetrahydrofolate + NADP+ <=> Dihydrofolate + NADPH + H+ (R00939, EC 1.5.1.3). Catalysed by dihydrofolate reductase: CFPG_509.

[De novo purine biosynthesis, PRPP + glutamine => IMP (module M00048, partly present)]
(1) 5-Phospho-alpha-D-ribose 1-diphosphate + L-Glutamine <=> 5-Phosphoribosylamine. 5-Phosphoribosylamine + Diphosphate + L-Glutamate <=> L-Glutamine + 5-Phospho-alpha-D-ribose 1-diphosphate + H2O (R01072, EC 2.4.2.14). Catalysed by amidophosphoribosyltransferase: CFPG_212.
(2) 5-Phosphoribosylamine <=> 5'-Phosphoribosylglycinamide. ATP + 5-Phosphoribosylamine + Glycine <=> ADP + Orthophosphate + 5'-Phosphoribosylglycinamide (R04144, EC 6.3.4.13). Catalysed by phosphoribosylamine---glycine ligase: CFPG_726.
(3) 5'-Phosphoribosylglycinamide <=> 5'-Phosphoribosyl-N-formylglycinamide. 10-Formyltetrahydrofolate + 5'-Phosphoribosylglycinamide <=> Tetrahydrofolate + 5'-Phosphoribosyl-N-formylglycinamide (R04325, EC 2.1.2.2). Catalysed by phosphoribosylglycinamide formyltransferase 1: CFPG_294.
(4) 5'-Phosphoribosyl-N-formylglycinamide <=> 2-(Formamido)-N1-(5'-phosphoribosyl)acetamidine. ATP + 5'-Phosphoribosyl-N-formylglycinamide + L-Glutamine + H2O <=> ADP + Orthophosphate + 2-(Formamido)-N1-(5'-phosphoribosyl)acetamidine + L-Glutamate (R04463, EC 6.3.5.3). Catalysed by phosphoribosylformylglycinamidine synthase: CFPG_601.
(5) 2-(Formamido)-N1-(5'-phosphoribosyl)acetamidine <=> Aminoimidazole ribotide. ATP + 2-(Formamido)-N1-(5'-phosphoribosyl)acetamidine <=> ADP + Orthophosphate + Aminoimidazole ribotide (R04208, EC 6.3.3.1). Catalysed by phosphoribosylformylglycinamidine cyclo-ligase: CFPG_520.
(6) Aminoimidazole ribotide <=> 5-Carboxyamino-1-(5-phospho-D-ribosyl)imidazole. Reaction R07404. No gene is listed for this step.
(7) 5-Carboxyamino-1-(5-phospho-D-ribosyl)imidazole <=> 1-(5-Phospho-D-ribosyl)-5-amino-4-imidazolecarboxylate (R07405, EC 5.4.99.18). Catalysed by 5-(carboxyamino)imidazole ribonucleotide mutase: CFPG_359.
(8) 1-(5-Phospho-D-ribosyl)-5-amino-4-imidazolecarboxylate <=> 1-(5'-Phosphoribosyl)-5-amino-4-(N-succinocarboxamide)-imidazole. ATP + 1-(5-Phospho-D-ribosyl)-5-amino-4-imidazolecarboxylate + L-Aspartate <=> ADP + Orthophosphate + 1-(5'-Phosphoribosyl)-5-amino-4-(N-succinocarboxamide)-imidazole (R04591, EC 6.3.2.6). Catalysed by phosphoribosylaminoimidazole-succinocarboxamide synthase: CFPG_566.
(9) 1-(5'-Phosphoribosyl)-5-amino-4-(N-succinocarboxamide)-imidazole <=> 1-(5'-Phosphoribosyl)-5-amino-4-imidazolecarboxamide. 1-(5'-Phosphoribosyl)-5-amino-4-(N-succinocarboxamide)-imidazole <=> Fumarate + 1-(5'-Phosphoribosyl)-5-amino-4-imidazolecarboxamide (R04559, EC 4.3.2.2). Catalysed by adenylosuccinate lyase: CFPG_568.
(10) 1-(5'-Phosphoribosyl)-5-amino-4-imidazolecarboxamide <=> 1-(5'-Phosphoribosyl)-5-formamido-4-imidazolecarboxamide. 10-Formyltetrahydrofolate + 1-(5'-Phosphoribosyl)-5-amino-4-imidazolecarboxamide <=> Tetrahydrofolate + 1-(5'-Phosphoribosyl)-5-formamido-4-imidazolecarboxamide (R04560, EC 2.1.2.3). Catalysed by phosphoribosylaminoimidazolecarboxamide formyltransferase / IMP cyclohydrolase: CFPG_523.
(11) 1-(5'-Phosphoribosyl)-5-formamido-4-imidazolecarboxamide <=> IMP. IMP + H2O <=> 1-(5'-Phosphoribosyl)-5-formamido-4-imidazolecarboxamide (R01127, EC 3.5.4.10). Catalysed by phosphoribosylaminoimidazolecarboxamide formyltransferase / IMP cyclohydrolase: CFPG_523.

[Reductive pentose phosphate cycle (Calvin cycle) (module M00165, partly present)]
(1) CO2 + D-Ribulose 1,5-bisphosphate <=> 3-Phospho-D-glycerate. Reaction R00024. No gene is listed for this step.
(2) 3-Phospho-D-glycerate <=> 3-Phospho-D-glyceroyl phosphate. ATP + 3-Phospho-D-glycerate <=> ADP + 3-Phospho-D-glyceroyl phosphate (R01512, EC 2.7.2.3). Catalysed by phosphoglycerate kinase: CFPG_220.
(3) 3-Phospho-D-glyceroyl phosphate <=> D-Glyceraldehyde 3-phosphate. D-Glyceraldehyde 3-phosphate + Orthophosphate + NAD+ <=> 3-Phospho-D-glyceroyl phosphate + NADH + H+ (R01061, EC 1.2.1.12). Catalysed by glyceraldehyde 3-phosphate dehydrogenase (phosphorylating): CFPG_344.
(4) D-Glyceraldehyde 3-phosphate <=> Glycerone phosphate (R01015, EC 5.3.1.1). Catalysed by triosephosphate isomerase (TIM): CFPG_654.
(5) D-Glyceraldehyde 3-phosphate + Glycerone phosphate <=> D-Fructose 1,6-bisphosphate. D-Fructose 1,6-bisphosphate <=> Glycerone phosphate + D-Glyceraldehyde 3-phosphate (R01068, EC 4.1.2.13). Catalysed by fructose-bisphosphate aldolase, class II: CFPG_178.
(6) D-Fructose 1,6-bisphosphate <=> D-Fructose 6-phosphate. Reaction R00762. No gene is listed for this step.
(7) D-Fructose 6-phosphate + D-Glyceraldehyde 3-phosphate <=> D-Erythrose 4-phosphate + D-Xylulose 5-phosphate (R01067, EC 2.2.1.1). Catalysed by transketolase: CFPG_408.
(8) D-Erythrose 4-phosphate + Glycerone phosphate <=> Sedoheptulose 1,7-bisphosphate. Sedoheptulose 1,7-bisphosphate <=> Glycerone phosphate + D-Erythrose 4-phosphate (R01829, EC 4.1.2.13). Catalysed by fructose-bisphosphate aldolase, class II: CFPG_178.
(9) From the product of step 7: D-Erythrose 4-phosphate + D-Fructose 6-phosphate <=> Sedoheptulose 7-phosphate + D-Glyceraldehyde 3-phosphate. Reaction R08575. No gene is listed for this step.
(10) From the product of step 8: Sedoheptulose 1,7-bisphosphate <=> Sedoheptulose 7-phosphate. Reaction R01845. No gene is listed for this step.
(11) Sedoheptulose 7-phosphate + D-Glyceraldehyde 3-phosphate <=> D-Ribose 5-phosphate + D-Xylulose 5-phosphate (R01641, EC 2.2.1.1). Catalysed by transketolase: CFPG_408.
(12) D-Ribose 5-phosphate <=> D-Ribulose 5-phosphate (R01056, EC 5.3.1.6). Catalysed by ribose 5-phosphate isomerase B: CFPG_407.
